One subsystem of The Consensus Genome-Scale Metabolic Model of Yeast (hongzhonglu/digital_cell_course), a genome-scale metabolic model of Saccharomyces cerevisiae S288C: 14 reactions and 16 genes.

1. 4-aminobutyrate transaminase, EC 2.6.1.19
   2-oxoglutarate + gamma-aminobutyrate => L-glutamate + succinic semialdehyde  (cytoplasm)
   Genes: UGA1 [YGR019W]
   Evidence: PMID 10590462
   KEGG R01648; MetaNetX MNXR95186

2. aspartate transaminase, EC 2.6.1.1
   2-oxoglutarate + L-aspartate <=> L-glutamate + oxaloacetate  (cytoplasm)
   Genes: AAT2 [YLR027C]
   Evidence: PMID 1859361
   KEGG R00355; MetaNetX MNXR96079

3. glutamine synthetase, EC 6.3.1.2
   ammonium + ATP + L-glutamate => ADP + H+ + L-glutamine + phosphate  (cytoplasm)
   Genes: GLN1 [YPR035W]
   Evidence: PMID 9611819
   KEGG R00253; MetaNetX MNXR100024

4. asparagine synthase (glutamine-hydrolysing), EC 6.3.5.4
   ATP + H2O + L-aspartate + L-glutamine => AMP + diphosphate + H+ + L-asparagine + L-glutamate  (cytoplasm)
   Genes: ASN2 [YGR124W] or ASN1 [YPR145W]
   Evidence: PMID 9881155
   KEGG R00578; MetaNetX MNXR96059

5. L-asparaginase, EC 3.5.1.1
   H2O + L-asparagine => ammonium + L-aspartate  (cytoplasm)
   Genes: ASP1 [YDR321W]
   Evidence: PMID 8026756
   KEGG R00485; MetaNetX MNXR96056

6. L-Alanine:2-oxoglutarate aminotransferase, EC 2.6.1.2
   2-oxoglutarate + L-alanine <=> L-glutamate + pyruvate  (cytoplasm)
   Genes: ALT2 [YDR111C]
   KEGG R00258; MetaNetX MNXR95698
   Note: added after new annotation (PR #142)

7. glutamate synthase (NADH2), EC 1.4.1.14
   2-oxoglutarate + H+ + L-glutamine + NADH => 2 L-glutamate + NAD  (cytoplasm)
   Genes: GLT1 [YDL171C]
   Evidence: PMID 9657994
   KEGG R00093; MetaNetX MNXR100289

8. glutamine-fructose-6-phosphate transaminase, EC 2.6.1.16
   D-fructose 6-phosphate + L-glutamine => alpha-D-glucosamine 6-phosphate + L-glutamate  (cytoplasm)
   Genes: YMR084W or GFA1 [YKL104C]
   Evidence: PMID 2656689
   KEGG R00768; MetaNetX MNXR106675
   Note: alternative MetaNetX ID MNXR124393 (PR #220)

9. threo-3-hydroxy-L-aspartate ammonia-lyase, EC 4.3.1.16
   Threo-3-hydroxy-L-aspartate <=> ammonium + oxaloacetate  (cytoplasm)
   Genes: SRY1 [YKL218C]
   KEGG R05758; MetaNetX MNXR109814
   Note: added after new annotation (PR #142)

10. succinate-semialdehyde dehydrogenase (NADP), EC 1.2.1.16
   H2O + NADP(+) + succinic semialdehyde => 2 H+ + NADPH + succinate  (cytoplasm)
   Genes: UGA2 [YBR006W]
   Evidence: PMID 11031268
   KEGG R00714; MetaNetX MNXR104541

11. aspartate transaminase, EC 2.6.1.1
   2-oxoglutarate + L-aspartate <=> L-glutamate + oxaloacetate  (peroxisome)
   Genes: AAT2 [YLR027C]
   Evidence: PMID 9288922
   KEGG R00355; MetaNetX MNXR96079

12. glutamate dehydrogenase (NADP), EC 1.4.1.4
   2-oxoglutarate + ammonium + H+ + NADPH => H2O + L-glutamate + NADP(+)  (cytoplasm)
   Genes: GDH3 [YAL062W] or GDH1 [YOR375C]
   KEGG R00248; MetaNetX MNXR100086

13. aspartate transaminase, EC 2.6.1.1
   L-glutamate + oxaloacetate => 2-oxoglutarate + L-aspartate  (mitochondrion)
   Genes: AAT1 [YKL106W]
   Evidence: PMID 1482685
   KEGG R00355; MetaNetX MNXR96079

14. L-alanine transaminase, EC 2.6.1.2
   2-oxoglutarate + L-alanine <=> L-glutamate + pyruvate  (mitochondrion)
   Genes: ALT1 [YLR089C]
   KEGG R00258; MetaNetX MNXR95698

Genes: UGA1, ASN2, ASN1, AAT2, AAT1, GDH3, GDH1, GLT1, GLN1, YMR084W, GFA1, ALT1, ASP1, UGA2, SRY1, ALT2

Subsystem: Alanine, aspartate and glutamate metabolism